Biosynthesis of cofactors - Klebsiella pneumoniae 30660/NJST258_1 (part 1 of 2)
KEGG pathway kpa01240
Organism: Klebsiella pneumoniae 30660/NJST258_1 (Prokaryotes > Bacteria > Enterobacteria > Klebsiella)
Derived from the reference map by orthology, which does not show that the pathway is active here.
Class: Pathway map

[Heme biosynthesis, plants and bacteria, glutamate => heme (module M00121, complete in this genome)]
1) L-Glutamate => L-Glutamyl-tRNA(Glu). tRNA(Glu) + L-Glutamate + ATP <=> L-Glutamyl-tRNA(Glu) + Diphosphate + AMP (R05578, EC 6.1.1.17). Catalysed by glutamyl-tRNA synthetase: KPNJ1_01587.
2) L-Glutamyl-tRNA(Glu) => (S)-4-Amino-5-oxopentanoate. L-Glutamyl-tRNA(Glu) + NADPH + H+ <=> (S)-4-Amino-5-oxopentanoate + tRNA(Glu) + NADP+ (R04109, EC 1.2.1.70). Catalysed by glutamyl-tRNA reductase: KPNJ1_02209.
3) (S)-4-Amino-5-oxopentanoate => 5-Aminolevulinate. 5-Aminolevulinate <=> (S)-4-Amino-5-oxopentanoate (R02272, EC 5.4.3.8). Catalysed by glutamate-1-semialdehyde 2,1-aminomutase: KPNJ1_04551.
4) 5-Aminolevulinate => Porphobilinogen. 2 5-Aminolevulinate <=> Porphobilinogen + 2 H2O (R00036, EC 4.2.1.24). Catalysed by porphobilinogen synthase: KPNJ1_04385.
5) Porphobilinogen => Hydroxymethylbilane. 4 Porphobilinogen + H2O <=> Hydroxymethylbilane + 4 Ammonia (R00084, EC 2.5.1.61). Catalysed by hydroxymethylbilane synthase: KPNJ1_05292.
6) Hydroxymethylbilane => Uroporphyrinogen III. Hydroxymethylbilane <=> Uroporphyrinogen III + H2O (R03165, EC 4.2.1.75). Catalysed by uroporphyrinogen-III synthase: KPNJ1_05293.
7) Uroporphyrinogen III => Coproporphyrinogen III. Uroporphyrinogen III <=> Coproporphyrinogen III + 4 CO2 (R03197, EC 4.1.1.37). Catalysed by uroporphyrinogen decarboxylase: KPNJ1_05218.
8) Coproporphyrinogen III => Protoporphyrinogen IX. Coproporphyrinogen III + Oxygen <=> Protoporphyrinogen IX + 2 CO2 + 2 H2O (R03220, EC 1.3.3.3). Catalysed by coproporphyrinogen III oxidase: KPNJ1_01557. Alternatively: Coproporphyrinogen III + 2 S-Adenosyl-L-methionine <=> Protoporphyrinogen IX + 2 CO2 + 2 L-Methionine + 2 5'-Deoxyadenosine (R06895, EC 1.3.98.3). Catalysed by oxygen-independent coproporphyrinogen III oxidase: KPNJ1_05428.
9) Protoporphyrinogen IX => Protoporphyrin. Protoporphyrinogen IX + 3 Quinone <=> Protoporphyrin + 3 Hydroquinone (R09489, EC 1.3.5.3). Catalysed by menaquinone-dependent protoporphyrinogen oxidase: KPNJ1_05250.
10) Protoporphyrin => Heme. Protoporphyrin + Fe2+ <=> Heme + 2 H+ (R00310, EC 4.98.1.1). Catalysed by protoporphyrin/coproporphyrin ferrochelatase: KPNJ1_04231.

[Cobalamin biosynthesis, cobyrinate a,c-diamide => cobalamin (module M00122, complete in this genome)]
1) Cob(II)yrinate a,c diamide => Adenosyl cobyrinate a,c diamide. 2 ATP + 2 Cob(II)yrinate a,c diamide + [Reduced NADPH---hemoprotein reductase] <=> 2 Triphosphate + 2 Adenosyl cobyrinate a,c diamide + [Oxidized NADPH---hemoprotein reductase] (R12184, EC 2.5.1.17). Catalysed by cob(I)alamin adenosyltransferase: KPNJ1_00669; cob(I)alamin adenosyltransferase: KPNJ1_03238.
2) Adenosyl cobyrinate a,c diamide => Adenosyl cobyrinate hexaamide. Adenosyl cobyrinate a,c diamide + 4 L-Glutamine + 4 ATP + 4 H2O <=> Adenosyl cobyrinate hexaamide + 4 L-Glutamate + 4 Orthophosphate + 4 ADP (R05225, EC 6.3.5.10). Catalysed by adenosylcobyric acid synthase: KPNJ1_01062.
3) Adenosyl cobyrinate hexaamide => Adenosyl cobinamide. ATP + Adenosyl cobyrinate hexaamide + (R)-1-Aminopropan-2-ol <=> ADP + Orthophosphate + Adenosyl cobinamide (R07302, EC 6.3.1.10). Catalysed by adenosylcobinamide-phosphate synthase: KPNJ1_01047.
4) Adenosyl cobinamide => Adenosyl cobinamide phosphate. Adenosyl cobinamide + ATP <=> Adenosyl cobinamide phosphate + ADP (R05221, EC 2.7.1.156). Catalysed by adenosylcobinamide kinase / adenosylcobinamide-phosphate guanylyltransferase: KPNJ1_01063. Alternatively: Adenosyl cobinamide + GTP <=> Adenosyl cobinamide phosphate + GDP (R06558, EC 2.7.1.156). Catalysed by adenosylcobinamide kinase / adenosylcobinamide-phosphate guanylyltransferase: KPNJ1_01063.
Alternative to steps 3-4: Adenosyl cobyrinate hexaamide => Adenosyl cobinamide phosphate. Adenosyl cobyrinate hexaamide + D-1-Aminopropan-2-ol O-phosphate + ATP <=> Adenosyl cobinamide phosphate + ADP + Orthophosphate (R06529, EC 6.3.1.10). Catalysed by adenosylcobinamide-phosphate synthase: KPNJ1_01047.
5) Adenosyl cobinamide phosphate => Adenosine-GDP-cobinamide. Adenosyl cobinamide phosphate + GTP <=> Adenosine-GDP-cobinamide + Diphosphate (R05222, EC 2.7.7.62). Catalysed by adenosylcobinamide kinase / adenosylcobinamide-phosphate guanylyltransferase: KPNJ1_01063.
6) New starting compound: Dimethylbenzimidazole => N1-(5-Phospho-alpha-D-ribosyl)-5,6-dimethylbenzimidazole. Nicotinate D-ribonucleotide + Dimethylbenzimidazole <=> Nicotinate + N1-(5-Phospho-alpha-D-ribosyl)-5,6-dimethylbenzimidazole + H+ (R04148, EC 2.4.2.21). Catalysed by nicotinate-nucleotide--dimethylbenzimidazole phosphoribosyltransferase: KPNJ1_01064, KPNJ1_01913.
7) N1-(5-Phospho-alpha-D-ribosyl)-5,6-dimethylbenzimidazole => alpha-Ribazole. N1-(5-Phospho-alpha-D-ribosyl)-5,6-dimethylbenzimidazole + H2O <=> alpha-Ribazole + Orthophosphate (R04594, EC 3.1.3.73). Catalysed by alpha-ribazole phosphatase: KPNJ1_03908.
8) Adenosine-GDP-cobinamide + alpha-Ribazole => Cobamide coenzyme. Cobamide coenzyme + GMP <=> Adenosine-GDP-cobinamide + alpha-Ribazole (R05223, EC 2.7.8.26). Catalysed by adenosylcobinamide-GDP ribazoletransferase: KPNJ1_01912.

[Pimeloyl-ACP biosynthesis, BioC-BioH pathway, malonyl-ACP => pimeloyl-ACP (module M00572, complete in this genome)]
1) Malonyl-[acyl-carrier protein] => Malonyl-[acp] methyl ester. S-Adenosyl-L-methionine + Malonyl-[acyl-carrier protein] <=> S-Adenosyl-L-homocysteine + Malonyl-[acp] methyl ester (R09543, EC 2.1.1.197). Catalysed by malonyl-CoA O-methyltransferase: KPNJ1_03786.
2) Malonyl-[acp] methyl ester => 3-Ketoglutaryl-[acp] methyl ester. Malonyl-[acp] methyl ester + Malonyl-[acyl-carrier protein] <=> 3-Ketoglutaryl-[acp] methyl ester + CO2 + Acyl-carrier protein (R10115, EC 2.3.1.179, 2.3.1.41). Catalysed by 3-oxoacyl-[acyl-carrier-protein] synthase I: KPNJ1_01625; 3-oxoacyl-[acyl-carrier-protein] synthase II: KPNJ1_02715, KPNJ1_03433.
3) 3-Ketoglutaryl-[acp] methyl ester => 3-Hydroxyglutaryl-[acp] methyl ester. 3-Ketoglutaryl-[acp] methyl ester + NADPH + H+ <=> 3-Hydroxyglutaryl-[acp] methyl ester + NADP+ (R10116, EC 1.1.1.100). Catalysed by 3-oxoacyl-[acyl-carrier protein] reductase: KPNJ1_02791, KPNJ1_03435, KPNJ1_03962, KPNJ1_04457.
4) 3-Hydroxyglutaryl-[acp] methyl ester => Enoylglutaryl-[acp] methyl ester. 3-Hydroxyglutaryl-[acp] methyl ester <=> Enoylglutaryl-[acp] methyl ester + H2O (R10117, EC 4.2.1.59). Catalysed by 3-hydroxyacyl-[acyl-carrier-protein] dehydratase: KPNJ1_04527.
5) Enoylglutaryl-[acp] methyl ester => Glutaryl-[acp] methyl ester. Enoylglutaryl-[acp] methyl ester + NADPH + H+ <=> Glutaryl-[acp] methyl ester + NADP+ (R10118, EC 1.3.1.10). Catalysed by enoyl-[acyl-carrier protein] reductase I: KPNJ1_03215.
6) Glutaryl-[acp] methyl ester => 3-Ketopimeloyl-[acp] methyl ester. Glutaryl-[acp] methyl ester + Malonyl-[acyl-carrier protein] <=> 3-Ketopimeloyl-[acp] methyl ester + CO2 + Acyl-carrier protein (R10119, EC 2.3.1.179, 2.3.1.41). Catalysed by 3-oxoacyl-[acyl-carrier-protein] synthase I: KPNJ1_01625; 3-oxoacyl-[acyl-carrier-protein] synthase II: KPNJ1_02715, KPNJ1_03433.
7) 3-Ketopimeloyl-[acp] methyl ester => 3-Hydroxypimeloyl-[acp] methyl ester. 3-Ketopimeloyl-[acp] methyl ester + NADPH + H+ <=> 3-Hydroxypimeloyl-[acp] methyl ester + NADP+ (R10120, EC 1.1.1.100). Catalysed by 3-oxoacyl-[acyl-carrier protein] reductase: KPNJ1_02791, KPNJ1_03435, KPNJ1_03962, KPNJ1_04457.
8) 3-Hydroxypimeloyl-[acp] methyl ester => Enoylpimeloyl-[acp] methyl ester. 3-Hydroxypimeloyl-[acp] methyl ester <=> Enoylpimeloyl-[acp] methyl ester + H2O (R10121, EC 4.2.1.59). Catalysed by 3-hydroxyacyl-[acyl-carrier-protein] dehydratase: KPNJ1_04527.
9) Enoylpimeloyl-[acp] methyl ester => Pimeloyl-[acyl-carrier protein] methyl ester. Enoylpimeloyl-[acp] methyl ester + NADPH + H+ <=> Pimeloyl-[acyl-carrier protein] methyl ester + NADP+ (R10122, EC 1.3.1.10). Catalysed by enoyl-[acyl-carrier protein] reductase I: KPNJ1_03215.
10) Pimeloyl-[acyl-carrier protein] methyl ester => Pimeloyl-[acyl-carrier protein]. Pimeloyl-[acyl-carrier protein] methyl ester + H2O <=> Pimeloyl-[acyl-carrier protein] + Methanol (R09725, EC 3.1.1.85). Catalysed by pimeloyl-[acyl-carrier protein] methyl ester esterase: KPNJ1_00351.

[Riboflavin biosynthesis, plants and bacteria, GTP => riboflavin/FMN/FAD (module M00125, complete in this genome)]
1) GTP => 2,5-Diamino-6-(5-phospho-D-ribosylamino)pyrimidin-4(3H)-one. GTP + 4 H2O <=> Formate + 2,5-Diamino-6-(5-phospho-D-ribosylamino)pyrimidin-4(3H)-one + 2 Orthophosphate (R00425, EC 3.5.4.25). Catalysed by GTP cyclohydrolase II: KPNJ1_03227.
2) 2,5-Diamino-6-(5-phospho-D-ribosylamino)pyrimidin-4(3H)-one => 5-Amino-6-(5'-phosphoribosylamino)uracil. 2,5-Diamino-6-(5-phospho-D-ribosylamino)pyrimidin-4(3H)-one + H2O <=> 5-Amino-6-(5'-phosphoribosylamino)uracil + Ammonia (R03459, EC 3.5.4.26). Catalysed by diaminohydroxyphosphoribosylaminopyrimidine deaminase / 5-amino-6-(5-phosphoribosylamino)uracil reductase: KPNJ1_04328.
3) 5-Amino-6-(5'-phosphoribosylamino)uracil => 5-Amino-6-(5'-phospho-D-ribitylamino)uracil. 5-Amino-6-(5'-phospho-D-ribitylamino)uracil + NADP+ <=> 5-Amino-6-(5'-phosphoribosylamino)uracil + NADPH + H+ (R03458, EC 1.1.1.193). Catalysed by diaminohydroxyphosphoribosylaminopyrimidine deaminase / 5-amino-6-(5-phosphoribosylamino)uracil reductase: KPNJ1_04328.
4) 5-Amino-6-(5'-phospho-D-ribitylamino)uracil => 5-Amino-6-(1-D-ribitylamino)uracil. 5-Amino-6-(5'-phospho-D-ribitylamino)uracil + H2O <=> 5-Amino-6-(1-D-ribitylamino)uracil + Orthophosphate (R07280, EC 3.1.3.104). Catalysed by FMN hydrolase / 5-amino-6-(5-phospho-D-ribitylamino)uracil phosphatase: KPNJ1_03699; FMN hydrolase / 5-amino-6-(5-phospho-D-ribitylamino)uracil phosphatase: KPNJ1_05285.
5) New starting compound: D-Ribulose 5-phosphate => L-3,4-Dihydroxybutan-2-one 4-phosphate. D-Ribulose 5-phosphate <=> L-3,4-Dihydroxybutan-2-one 4-phosphate + Formate (R07281, EC 4.1.99.12). Catalysed by 3,4-dihydroxy 2-butanone 4-phosphate synthase: KPNJ1_00714.
6) 5-Amino-6-(1-D-ribitylamino)uracil + L-3,4-Dihydroxybutan-2-one 4-phosphate => 6,7-Dimethyl-8-(D-ribityl)lumazine. 5-Amino-6-(1-D-ribitylamino)uracil + L-3,4-Dihydroxybutan-2-one 4-phosphate <=> 6,7-Dimethyl-8-(D-ribityl)lumazine + 2 H2O + Orthophosphate (R04457, EC 2.5.1.78). Catalysed by 6,7-dimethyl-8-ribityllumazine synthase: KPNJ1_04327.
7) 6,7-Dimethyl-8-(D-ribityl)lumazine => Riboflavin. 2 6,7-Dimethyl-8-(D-ribityl)lumazine <=> Riboflavin + 5-Amino-6-(1-D-ribitylamino)uracil (R00066, EC 2.5.1.9). Catalysed by riboflavin synthase: KPNJ1_02468.
8) Riboflavin => FMN. ATP + Riboflavin <=> ADP + FMN (R00549, EC 2.7.1.26). Catalysed by riboflavin kinase / FMN adenylyltransferase: KPNJ1_04725.
9) FMN => FAD. ATP + FMN <=> Diphosphate + FAD (R00161, EC 2.7.7.2). Catalysed by riboflavin kinase / FMN adenylyltransferase: KPNJ1_04725.

[Menaquinone biosynthesis, chorismate (+ polyprenyl-PP) => menaquinol (module M00116, complete in this genome)]
1) Chorismate <=> Isochorismate (R01717, EC 5.4.4.2). Catalysed by menaquinone-specific isochorismate synthase: KPNJ1_01682.
2) Isochorismate => 2-Succinyl-5-enolpyruvyl-6-hydroxy-3-cyclohexene-1-carboxylate. Isochorismate + 2-Oxoglutarate <=> 2-Succinyl-5-enolpyruvyl-6-hydroxy-3-cyclohexene-1-carboxylate + CO2 (R08165, EC 2.2.1.9). Catalysed by 2-succinyl-5-enolpyruvyl-6-hydroxy-3-cyclohexene-1-carboxylate synthase: KPNJ1_01683.
3) 2-Succinyl-5-enolpyruvyl-6-hydroxy-3-cyclohexene-1-carboxylate => (1R,6R)-6-Hydroxy-2-succinylcyclohexa-2,4-diene-1-carboxylate. 2-Succinyl-5-enolpyruvyl-6-hydroxy-3-cyclohexene-1-carboxylate <=> (1R,6R)-6-Hydroxy-2-succinylcyclohexa-2,4-diene-1-carboxylate + Pyruvate (R08166, EC 4.2.99.20). Catalysed by 2-succinyl-6-hydroxy-2,4-cyclohexadiene-1-carboxylate synthase: KPNJ1_01684.
4) (1R,6R)-6-Hydroxy-2-succinylcyclohexa-2,4-diene-1-carboxylate => 2-Succinylbenzoate. 2-Succinylbenzoate + H2O <=> (1R,6R)-6-Hydroxy-2-succinylcyclohexa-2,4-diene-1-carboxylate (R04031, EC 4.2.1.113). Catalysed by o-succinylbenzoate synthase: KPNJ1_01686.
5) 2-Succinylbenzoate => 2-Succinylbenzoyl-CoA. ATP + 2-Succinylbenzoate + CoA <=> AMP + Diphosphate + 2-Succinylbenzoyl-CoA (R04030, EC 6.2.1.26). Catalysed by o-succinylbenzoate---CoA ligase: KPNJ1_01687.
6) 2-Succinylbenzoyl-CoA => 1,4-Dihydroxy-2-naphthoyl-CoA. 2-Succinylbenzoyl-CoA <=> 1,4-Dihydroxy-2-naphthoyl-CoA + H2O (R07263, EC 4.1.3.36). Catalysed by naphthoate synthase: KPNJ1_01685.
7) 1,4-Dihydroxy-2-naphthoyl-CoA => 1,4-Dihydroxy-2-naphthoate. 1,4-Dihydroxy-2-naphthoyl-CoA + H2O <=> 1,4-Dihydroxy-2-naphthoate + CoA (R07262, EC 3.1.2.28). Catalysed by 1,4-dihydroxy-2-naphthoyl-CoA hydrolase: KPNJ1_02298.
8) 1,4-Dihydroxy-2-naphthoate + all-trans-Polyprenyl diphosphate => Demethylmenaquinol. all-trans-Polyprenyl diphosphate + 1,4-Dihydroxy-2-naphthoate <=> Demethylmenaquinol + Diphosphate + CO2 (R10757, EC 2.5.1.74). Catalysed by 1,4-dihydroxy-2-naphthoate polyprenyltransferase: KPNJ1_05372.
9) Demethylmenaquinol => Menaquinol. Demethylmenaquinol + S-Adenosyl-L-methionine <=> Menaquinol + S-Adenosyl-L-homocysteine (R09736, EC 2.1.1.163). Catalysed by demethylmenaquinone methyltransferase / 2-methoxy-6-polyprenyl-1,4-benzoquinol methylase: KPNJ1_05266.

[Ubiquinone biosynthesis, prokaryotes, chorismate (+ polyprenyl-PP) => ubiquinol (module M00117, complete in this genome)]
1) Chorismate <=> 4-Hydroxybenzoate. 4-Hydroxybenzoate + Pyruvate <=> Chorismate (R01302, EC 4.1.3.40). Catalysed by chorismate lyase: KPNJ1_05165.
2) 4-Hydroxybenzoate + all-trans-Polyprenyl diphosphate => 4-Hydroxy-3-polyprenylbenzoate. all-trans-Polyprenyl diphosphate + 4-Hydroxybenzoate <=> 4-Hydroxy-3-polyprenylbenzoate + Diphosphate (R05000, EC 2.5.1.39). Catalysed by 4-hydroxybenzoate polyprenyltransferase: KPNJ1_05164.
3) 4-Hydroxy-3-polyprenylbenzoate => 2-Polyprenylphenol. 2-Polyprenylphenol + CO2 <=> 4-Hydroxy-3-polyprenylbenzoate (R04985, EC 4.1.1.98). Catalysed by 4-hydroxy-3-polyprenylbenzoate decarboxylase: KPNJ1_05257; flavin prenyltransferase: KPNJ1_01144, KPNJ1_01638.
4) 2-Polyprenylphenol => 2-Polyprenyl-6-hydroxyphenol. 2-Polyprenylphenol + NADPH + H+ + Oxygen <=> 2-Polyprenyl-6-hydroxyphenol + NADP+ + H2O (R08768, EC 1.14.13.240). Catalysed by 2-polyprenylphenol 6-hydroxylase: KPNJ1_00894.
5) 2-Polyprenyl-6-hydroxyphenol => 2-Polyprenyl-6-methoxyphenol. 2-Polyprenyl-6-hydroxyphenol + S-Adenosyl-L-methionine <=> 2-Polyprenyl-6-methoxyphenol + S-Adenosyl-L-homocysteine (R08769, EC 2.1.1.222). Catalysed by 2-polyprenyl-6-hydroxyphenyl methylase / 3-demethylubiquinone-9 3-methyltransferase: KPNJ1_01708.
6) 2-Polyprenyl-6-methoxyphenol => 2-Methoxy-6-all-trans-polyprenyl-1,4-benzoquinol. 2-Polyprenyl-6-methoxyphenol + Oxygen <=> 2-Methoxy-6-all-trans-polyprenyl-1,4-benzoquinol + H2O (R12658, EC 1.14.13.-). Catalysed by 2-octaprenyl-6-methoxyphenol hydroxylase: KPNJ1_00893.
7) 2-Methoxy-6-all-trans-polyprenyl-1,4-benzoquinol => 5-Methoxy-2-methyl-3-(all-trans-polyprenyl)benzene-1,4-diol. S-Adenosyl-L-methionine + 2-Methoxy-6-all-trans-polyprenyl-1,4-benzoquinol <=> S-Adenosyl-L-homocysteine + 5-Methoxy-2-methyl-3-(all-trans-polyprenyl)benzene-1,4-diol (R09737, EC 2.1.1.201). Catalysed by demethylmenaquinone methyltransferase / 2-methoxy-6-polyprenyl-1,4-benzoquinol methylase: KPNJ1_05266.
8) 5-Methoxy-2-methyl-3-(all-trans-polyprenyl)benzene-1,4-diol => 3-Demethylubiquinol. 5-Methoxy-2-methyl-3-(all-trans-polyprenyl)benzene-1,4-diol + Reduced acceptor + Oxygen <=> 3-Demethylubiquinol + Acceptor + H2O (R12067, EC 1.14.99.60). Catalysed by 3-demethoxyubiquinol 3-hydroxylase: KPNJ1_03890.
9) 3-Demethylubiquinol => Ubiquinol. S-Adenosyl-L-methionine + 3-Demethylubiquinol <=> S-Adenosyl-L-homocysteine + Ubiquinol (R12657, EC 2.1.1.64). Catalysed by 2-polyprenyl-6-hydroxyphenyl methylase / 3-demethylubiquinone-9 3-methyltransferase: KPNJ1_01708.

[Tetrahydrofolate biosynthesis, GTP => THF (module M00126, complete in this genome)]
1) GTP => Formamidopyrimidine nucleoside triphosphate. GTP + H2O <=> Formamidopyrimidine nucleoside triphosphate (R00428, EC 3.5.4.16). Catalysed by GTP cyclohydrolase IA: KPNJ1_01765.
2) Formamidopyrimidine nucleoside triphosphate => 2,5-Diaminopyrimidine nucleoside triphosphate. Formamidopyrimidine nucleoside triphosphate + H2O <=> 2,5-Diaminopyrimidine nucleoside triphosphate + Formate (R05046, EC 3.5.4.16). Catalysed by GTP cyclohydrolase IA: KPNJ1_01765.
3) 2,5-Diaminopyrimidine nucleoside triphosphate <=> 2,5-Diamino-6-(5'-triphosphoryl-3',4'-trihydroxy-2'-oxopentyl)-amino-4-oxopyrimidine (R05048, EC 3.5.4.16). Catalysed by GTP cyclohydrolase IA: KPNJ1_01765.
4) 2,5-Diamino-6-(5'-triphosphoryl-3',4'-trihydroxy-2'-oxopentyl)-amino-4-oxopyrimidine => 7,8-Dihydroneopterin 3'-triphosphate. 7,8-Dihydroneopterin 3'-triphosphate + H2O <=> 2,5-Diamino-6-(5'-triphosphoryl-3',4'-trihydroxy-2'-oxopentyl)-amino-4-oxopyrimidine (R04639, EC 3.5.4.16). Catalysed by GTP cyclohydrolase IA: KPNJ1_01765.
5) 7,8-Dihydroneopterin 3'-triphosphate => Dihydroneopterin phosphate. 7,8-Dihydroneopterin 3'-triphosphate + H2O <=> Dihydroneopterin phosphate + Diphosphate (R04638, EC 3.6.1.67). Catalysed by dihydroneopterin triphosphate diphosphatase: KPNJ1_02041.
6) Dihydroneopterin phosphate => 7,8-Dihydroneopterin. Reaction R04621. No gene is listed for this step.
Alternative to steps 5-6: 7,8-Dihydroneopterin 3'-triphosphate => 7,8-Dihydroneopterin. 7,8-Dihydroneopterin 3'-triphosphate + 3 H2O <=> 7,8-Dihydroneopterin + 3 Orthophosphate (R04620, EC 3.1.3.1). Catalysed by alkaline phosphatase: KPNJ1_04374.
7) 7,8-Dihydroneopterin => 6-(Hydroxymethyl)-7,8-dihydropterin. 7,8-Dihydroneopterin <=> Glycolaldehyde + 6-(Hydroxymethyl)-7,8-dihydropterin (R03504, EC 4.1.2.25). Catalysed by 7,8-dihydroneopterin aldolase/epimerase/oxygenase: KPNJ1_00704.
8) 6-(Hydroxymethyl)-7,8-dihydropterin => 6-Hydroxymethyl-7,8-dihydropterin diphosphate. ATP + 6-(Hydroxymethyl)-7,8-dihydropterin <=> AMP + 6-Hydroxymethyl-7,8-dihydropterin diphosphate (R03503, EC 2.7.6.3). Catalysed by 2-amino-4-hydroxy-6-hydroxymethyldihydropteridine diphosphokinase: KPNJ1_04582.
9) From the product of step 7: 6-(Hydroxymethyl)-7,8-dihydropterin => Dihydropteroate. 6-(Hydroxymethyl)-7,8-dihydropterin + 4-Aminobenzoate <=> Dihydropteroate + H2O (R03066, EC 2.5.1.15). Catalysed by dihydropteroate synthase: KPNJ1_00565.
10) From the product of step 8: 6-Hydroxymethyl-7,8-dihydropterin diphosphate => Dihydropteroate. 6-Hydroxymethyl-7,8-dihydropterin diphosphate + 4-Aminobenzoate <=> Diphosphate + Dihydropteroate (R03067, EC 2.5.1.15). Catalysed by dihydropteroate synthase: KPNJ1_00565.
11) Dihydropteroate => Dihydrofolate. ATP + Dihydropteroate + L-Glutamate <=> ADP + Orthophosphate + Dihydrofolate (R02237, EC 6.3.2.12, 6.3.2.17). Catalysed by dihydrofolate synthase / folylpolyglutamate synthase: KPNJ1_01634.
12) Dihydrofolate <=> Tetrahydrofolate. Tetrahydrofolate + NAD+ <=> Dihydrofolate + NADH + H+ (R00936, EC 1.5.1.3). Catalysed by dihydrofolate reductase: KPNJ1_04697. Alternatively: Tetrahydrofolate + NADP+ <=> Dihydrofolate + NADPH + H+ (R00939, EC 1.5.1.3). Catalysed by dihydrofolate reductase: KPNJ1_04697.

[Thiamine biosynthesis, prokaryotes, AIR (+ DXP/tyrosine) => TMP/TPP (module M00127, complete in this genome)]
1) Sulfur-carrier protein => Adenylyl-[sulfur-carrier protein]. Sulfur-carrier protein + ATP <=> Adenylyl-[sulfur-carrier protein] + Diphosphate (R07459, EC 2.7.7.73). Catalysed by sulfur carrier protein ThiS adenylyltransferase: KPNJ1_05223.
2) Adenylyl-[sulfur-carrier protein] => Thiocarboxy-[sulfur-carrier protein]. [Enzyme]-S-sulfanylcysteine + Adenylyl-[sulfur-carrier protein] + Reduced acceptor <=> AMP + Thiocarboxy-[sulfur-carrier protein] + [Enzyme]-cysteine + Acceptor (R07461, EC 2.8.1.4). Catalysed by tRNA uracil 4-sulfurtransferase: KPNJ1_04319.
3) New starting compound: L-Tyrosine => Iminoglycine. L-Tyrosine + S-Adenosyl-L-methionine + Reduced acceptor <=> Iminoglycine + 4-Cresol + 5'-Deoxyadenosine + L-Methionine + Acceptor (R10246, EC 4.1.99.19). Catalysed by 2-iminoacetate synthase: KPNJ1_05226.
4) 1-Deoxy-D-xylulose 5-phosphate + Iminoglycine + Thiocarboxy-[sulfur-carrier protein] => 2-[(2R,5Z)-2-Carboxy-4-methylthiazol-5(2H)-ylidene]ethyl phosphate. 1-Deoxy-D-xylulose 5-phosphate + Iminoglycine + Thiocarboxy-[sulfur-carrier protein] <=> 2-[(2R,5Z)-2-Carboxy-4-methylthiazol-5(2H)-ylidene]ethyl phosphate + Sulfur-carrier protein + 2 H2O (R10247, EC 2.8.1.10). Catalysed by thiazole synthase: KPNJ1_05225.
5) 2-[(2R,5Z)-2-Carboxy-4-methylthiazol-5(2H)-ylidene]ethyl phosphate => 2-(2-Carboxy-4-methylthiazol-5-yl)ethyl phosphate. Reaction R09977. No gene is listed for this step.
6) New starting compound: Aminoimidazole ribotide => 4-Amino-2-methyl-5-(phosphooxymethyl)pyrimidine. Aminoimidazole ribotide + S-Adenosyl-L-methionine <=> 4-Amino-2-methyl-5-(phosphooxymethyl)pyrimidine + 5'-Deoxyadenosine + L-Methionine + Formate + CO (R03472, EC 4.1.99.17). Catalysed by phosphomethylpyrimidine synthase: KPNJ1_05221.
7) 4-Amino-2-methyl-5-(phosphooxymethyl)pyrimidine => 4-Amino-5-hydroxymethyl-2-methylpyrimidine diphosphate. ATP + 4-Amino-2-methyl-5-(phosphooxymethyl)pyrimidine <=> ADP + 4-Amino-5-hydroxymethyl-2-methylpyrimidine diphosphate (R04509, EC 2.7.4.7). Catalysed by hydroxymethylpyrimidine/phosphomethylpyrimidine kinase: KPNJ1_01809.
8) 4-Amino-5-hydroxymethyl-2-methylpyrimidine diphosphate + 2-(2-Carboxy-4-methylthiazol-5-yl)ethyl phosphate => Thiamin monophosphate. 4-Amino-5-hydroxymethyl-2-methylpyrimidine diphosphate + 2-(2-Carboxy-4-methylthiazol-5-yl)ethyl phosphate <=> Thiamin monophosphate + Diphosphate + CO2 (R10712, EC 2.5.1.3). Catalysed by thiamine-phosphate pyrophosphorylase: KPNJ1_05222.
9) Thiamin monophosphate => Thiamin diphosphate. ATP + Thiamin monophosphate <=> ADP + Thiamin diphosphate (R00617, EC 2.7.4.16). Catalysed by thiamine-monophosphate kinase: KPNJ1_04325.

[Siroheme biosynthesis, glutamyl-tRNA => siroheme (module M00846, complete in this genome)]
1) L-Glutamyl-tRNA(Glu) => (S)-4-Amino-5-oxopentanoate. Reaction R04109 (KPNJ1_02209), as in step 2 of module M00121.
2) (S)-4-Amino-5-oxopentanoate => 5-Aminolevulinate. Reaction R02272 (KPNJ1_04551), as in step 3 of module M00121.
3) 5-Aminolevulinate => Porphobilinogen. Reaction R00036 (KPNJ1_04385), as in step 4 of module M00121.
4) Porphobilinogen => Hydroxymethylbilane. Reaction R00084 (KPNJ1_05292), as in step 5 of module M00121.
5) Hydroxymethylbilane => Uroporphyrinogen III. Reaction R03165 (KPNJ1_05293), as in step 6 of module M00121.
6) Uroporphyrinogen III => Precorrin 2. 2 S-Adenosyl-L-methionine + Uroporphyrinogen III <=> 2 S-Adenosyl-L-homocysteine + Precorrin 2 (R03194, EC 2.1.1.107). Catalysed by uroporphyrin-III C-methyltransferase / precorrin-2 dehydrogenase / sirohydrochlorin ferrochelatase: KPNJ1_00382, KPNJ1_01127; uroporphyrin-III C-methyltransferase: KPNJ1_05294.
7) Precorrin 2 => Sirohydrochlorin. Precorrin 2 + NAD+ <=> Sirohydrochlorin + NADH + H+ (R03947, EC 1.3.1.76). Catalysed by uroporphyrin-III C-methyltransferase / precorrin-2 dehydrogenase / sirohydrochlorin ferrochelatase: KPNJ1_00382, KPNJ1_01127.
8) Sirohydrochlorin => Siroheme. Siroheme + 2 H+ <=> Fe2+ + Sirohydrochlorin (R02864, EC 4.99.1.4). Catalysed by uroporphyrin-III C-methyltransferase / precorrin-2 dehydrogenase / sirohydrochlorin ferrochelatase: KPNJ1_00382, KPNJ1_01127.

[Ubiquinone biosynthesis, O2-independent, prokaryotes, chorismate (+ polyprenyl-PP) => ubiquinol (module M00989, complete in this genome)]
1) Chorismate <=> 4-Hydroxybenzoate. Reaction R01302 (KPNJ1_05165), as in step 1 of module M00117.
2) 4-Hydroxybenzoate + all-trans-Polyprenyl diphosphate => 4-Hydroxy-3-polyprenylbenzoate. Reaction R05000 (KPNJ1_05164), as in step 2 of module M00117.
3) 4-Hydroxy-3-polyprenylbenzoate => 2-Polyprenylphenol. Reaction R04985 (KPNJ1_05257, KPNJ1_01144, KPNJ1_01638), as in step 3 of module M00117.
4) 2-Polyprenylphenol => 2-Polyprenyl-6-hydroxyphenol. 2-Polyprenylphenol + Prephenate + Acceptor <=> 2-Polyprenyl-6-hydroxyphenol + Phenylpyruvate + CO2 + Reduced acceptor (R13439, EC 1.97.1.15). Catalysed by 2-(all-trans-polyprenyl)phenol 6-hydroxylase (prephenate) UbiU: KPNJ1_00586; 2-(all-trans-polyprenyl)phenol 6-hydroxylase (prephenate) UbiV: KPNJ1_00585.
5) 2-Polyprenyl-6-hydroxyphenol => 2-Polyprenyl-6-methoxyphenol. Reaction R08769 (KPNJ1_01708), as in step 5 of module M00117.
6) 2-Polyprenyl-6-methoxyphenol => 2-Methoxy-6-all-trans-polyprenyl-1,4-benzoquinol. 2-Polyprenyl-6-methoxyphenol + Prephenate + Acceptor <=> 2-Methoxy-6-all-trans-polyprenyl-1,4-benzoquinol + Phenylpyruvate + CO2 + Reduced acceptor (R13440, EC 1.97.1.15). Catalysed by 2-(all-trans-polyprenyl)phenol 6-hydroxylase (prephenate) UbiU: KPNJ1_00586; 2-(all-trans-polyprenyl)phenol 6-hydroxylase (prephenate) UbiV: KPNJ1_00585.
7) 2-Methoxy-6-all-trans-polyprenyl-1,4-benzoquinol => 5-Methoxy-2-methyl-3-(all-trans-polyprenyl)benzene-1,4-diol. Reaction R09737 (KPNJ1_05266), as in step 7 of module M00117.
8) 5-Methoxy-2-methyl-3-(all-trans-polyprenyl)benzene-1,4-diol => 3-Demethylubiquinol. 5-Methoxy-2-methyl-3-(all-trans-polyprenyl)benzene-1,4-diol + Prephenate + Acceptor <=> 3-Demethylubiquinol + Phenylpyruvate + CO2 + Reduced acceptor (R13441, EC 1.97.1.15). Catalysed by 2-(all-trans-polyprenyl)phenol 6-hydroxylase (prephenate) UbiU: KPNJ1_00586; 2-(all-trans-polyprenyl)phenol 6-hydroxylase (prephenate) UbiV: KPNJ1_00585.
9) 3-Demethylubiquinol => Ubiquinol. Reaction R12657 (KPNJ1_01708), as in step 9 of module M00117.

[NAD biosynthesis, aspartate => quinolinate => NAD (module M00115, complete in this genome)]
1) L-Aspartate => Iminoaspartate. L-Aspartate + Oxygen <=> Iminoaspartate + Hydrogen peroxide (R00481, EC 1.4.3.16). Catalysed by L-aspartate oxidase: KPNJ1_01379. Alternatively: L-Aspartate + NAD+ <=> Iminoaspartate + NADH + H+ (R07410, EC 1.4.1.21). Catalysed by aspartate dehydrogenase: KPNJ1_00873. Alternatively: L-Aspartate + NADP+ <=> Iminoaspartate + NADPH + H+ (R07407, EC 1.4.1.21). Catalysed by aspartate dehydrogenase: KPNJ1_00873.
